Zeatin biosynthesis in Escherichia coli (strain ATCC 9637 / CCM 2024 / DSM 1116 / NCIMB 8666 / NRRL B-766 / W)
Subsystem of Path2Models BMID000000142273, a genome-scale metabolic model of Escherichia coli (strain ATCC 9637 / CCM 2024 / DSM 1116 / NCIMB 8666 / NRRL B-766 / W). It holds 1 reaction and 1 gene.
The model assigns no subsystems; reactions are grouped by the KEGG pathway of their KEGG reaction, so a group may be only a fragment of its pathway. Arrows are two-way because the pipeline did not curate directions.

- Dimethylallyl diphosphate + polynucleotide ⇌ diphosphate(3-) + tRNA containing 6-isopentenyladenosine in the intracellular. delta2-isopentenyl-diphosphate:tRNA isopentenyltransferase (EC 2.5.1.75, 2.5.1.8), encoded by ECW_m4533.